Nucleotide Salvage Pathway in an organism or community that the file does not name
Subsystem of 126 (SBRG/bigg_models), a genome-scale metabolic model of an organism or community that the file does not name. It holds 141 reactions and 78 genes.

1. 2',3'-cyclic-nucleotide phosphodiesterase (UMP) (periplasm), EC 3.1.4.16
   2',3'-Cyclic UMP + H2O -> H+ + 3'-UMP  (periplasm)
   Genes: ECBD_3816

2. 3'-nucleotidase (UMP) (periplasm), EC 3.1.3.6
   3'-UMP + H2O -> Uridine + Phosphate  (periplasm)
   Genes: ECBD_3816

3. 2',3'-cyclic-nucleotide phosphodiesterase (CMP) (periplasm), EC 3.1.4.16
   2',3'-Cyclic CMP + H2O -> H+ + 3'-cmp  (periplasm)
   Genes: ECBD_3816

4. 3'-nucleotidase (CMP) (periplasm), EC 3.1.3.6
   3'-cmp + H2O -> Cytidine + Phosphate  (periplasm)
   Genes: ECBD_3816

5. 2',3'-cyclic-nucleotide phosphodiesterase (AMP) (periplasm), EC 3.1.4.16
   2',3'-Cyclic AMP + H2O -> H+ + 3'-AMP  (periplasm)
   Genes: ECBD_3816

6. 3'-nucleotidase (AMP) (periplasm), EC 3.1.3.6
   H2O + 3'-AMP -> Phosphate + Adenosine  (periplasm)
   Genes: ECBD_3816

7. 2',3'-cyclic-nucleotide phosphodiesterase (GMP) (periplasm), EC 3.1.4.16
   2',3'-Cyclic GMP + H2O -> H+ + 3'-GMP  (periplasm)
   Genes: ECBD_3816

8. 3'-nucleotidase (GMP) (periplasm), EC 3.1.3.6
   H2O + 3'-GMP -> Phosphate + Guanosine  (periplasm)
   Genes: ECBD_3816

9. Adenylate kinase, EC 2.7.4.3
   AMP + ATP <-> 2 ADP  (cytosol)
   Genes: ECBD_3182

10. Adentylate kinase (GTP), EC 2.7.4.10, 2.7.4.4
   GTP + AMP <-> GDP + ADP  (cytosol)
   Genes: ECBD_3182

11. Adenylate cyclase, EC 4.6.1.1
   ATP -> Diphosphate + cAMP  (cytosol)
   Genes: ECBD_4236

12. 3',5'-cyclic-nucleotide phosphodiesterase, EC 3.1.4.17, 3.1.4.53
   H2O + cAMP -> AMP + H+  (cytosol)
   Genes: ECBD_2150

13. ADPribose diphosphatase, EC 3.6.1.13
   ADPribose + H2O -> alpha-D-Ribose 5-phosphate + 2 H+ + AMP  (cytosol)
   Genes: ECBD_0350 or ECBD_0705

14. AMP nucleosidase, EC 3.2.2.4
   AMP + H2O -> alpha-D-Ribose 5-phosphate + Adenine  (cytosol)
   Genes: ECBD_1664

15. Adenine deaminase, EC 3.5.4.2
   H+ + H2O + Adenine -> Ammonium + Hypoxanthine  (cytosol)
   Genes: ECBD_0038

16. Hypoxanthine dehydrogenase, EC 1.17.1.4
   NAD+ + H2O + Hypoxanthine -> NADH + H+ + Xanthine  (cytosol)
   Genes: ECBD_0871 and ECBD_0870 and ECBD_0869

17. Xanthine dehydrogenase, EC 1.17.1.4
   Xanthine + NAD+ + H2O -> Urate + NADH + H+  (cytosol)
   Genes: ECBD_0871 and ECBD_0870 and ECBD_0869

18. Xanthine phosphoribosyltransferase, EC 2.4.2.22, 2.4.2.8
   5-Phospho-alpha-D-ribose 1-diphosphate + Xanthine -> Xanthosine 5'-phosphate + Diphosphate  (cytosol)
   Genes: ECBD_3383

19. 5'-nucleotidase (XMP), EC 3.1.3.5
   Xanthosine 5'-phosphate + H2O -> Xanthosine + Phosphate  (cytosol)
   Genes: ECBD_0980

20. Xanthosine hydrolase, EC 3.2.2.1
   Xanthosine + H2O -> D-Ribose + Xanthine  (cytosol)
   Genes: ECBD_3586

21. Purine-nucleoside phosphorylase (Xanthosine), EC 2.4.2.-, 2.4.2.1
   Xanthosine + Phosphate <-> alpha-D-Ribose 1-phosphate + Xanthine  (cytosol)
   Genes: xapA

22. Purine-nucleoside phosphorylase (Adenosine), EC 2.4.2.1
   Adenosine + Phosphate <-> alpha-D-Ribose 1-phosphate + Adenine  (cytosol)
   Genes: ECBD_3636

23. Adenine phosphoribosyltransferase, EC 2.4.2.7, 2.4.2.8
   5-Phospho-alpha-D-ribose 1-diphosphate + Adenine -> Diphosphate + AMP  (cytosol)
   Genes: ECBD_3187

24. Purine-nucleoside phosphorylase (Deoxyadenosine), EC 2.4.2.1
   Deoxyadenosine + Phosphate <-> 2-Deoxy-D-ribose 1-phosphate + Adenine  (cytosol)
   Genes: ECBD_3636

25. Deoxyuridine phosphorylase, EC 2.4.2.1, 2.4.2.2, 2.4.2.3
   Phosphate + Deoxyuridine <-> 2-Deoxy-D-ribose 1-phosphate + Uracil  (cytosol)
   Genes: ECBD_3638 or ECBD_3636

26. Purine-nucleoside phosphorylase (Deoxyguanosine), EC 2.4.2.1, 2.4.2.4
   Phosphate + Deoxyguanosine <-> Guanine + 2-Deoxy-D-ribose 1-phosphate  (cytosol)
   Genes: ECBD_3636

27. Purine-nucleoside phosphorylase (Deoxyinosine), EC 2.4.2.1, 2.4.2.4
   Deoxyinosine + Phosphate <-> 2-Deoxy-D-ribose 1-phosphate + Hypoxanthine  (cytosol)
   Genes: ECBD_3636

28. Thymidine phosphorylase, EC 2.4.2.2, 2.4.2.4
   Thymidine + Phosphate <-> Thymine + 2-Deoxy-D-ribose 1-phosphate  (cytosol)
   Genes: ECBD_3638

29. Hypoxanthine phosphoribosyltransferase (Hypoxanthine), EC 2.4.2.8
   5-Phospho-alpha-D-ribose 1-diphosphate + Hypoxanthine -> IMP + Diphosphate  (cytosol)
   Genes: ECBD_3383 or ECBD_3494

30. 5'-nucleotidase (IMP), EC 3.1.3.5, 3.1.3.99
   H2O + IMP -> Phosphate + Inosine  (cytosol)
   Genes: ECBD_0980

31. Inosine hydrolase, EC 3.2.2.1, 3.2.2.2, 3.2.2.8
   Inosine + H2O -> D-Ribose + Hypoxanthine  (cytosol)
   Genes: ECBD_3586

32. Purine-nucleoside phosphorylase (Inosine), EC 2.4.2.1, 2.4.2.15
   Phosphate + Inosine <-> alpha-D-Ribose 1-phosphate + Hypoxanthine  (cytosol)
   Genes: ECBD_3636

33. Purine-nucleoside phosphorylase (Guanosine), EC 2.4.2.1, 2.4.2.15
   Phosphate + Guanosine <-> alpha-D-Ribose 1-phosphate + Guanine  (cytosol)
   Genes: ECBD_3636

34. Guanine deaminase, EC 3.5.4.3
   Guanine + H2O + H+ -> Ammonium + Xanthine  (cytosol)
   Genes: ECBD_0854

35. Guanine phosphoribosyltransferase, EC 2.4.2.22, 2.4.2.7, 2.4.2.8
   Guanine + 5-Phospho-alpha-D-ribose 1-diphosphate -> GMP + Diphosphate  (cytosol)
   Genes: ECBD_3383 or ECBD_3494

36. Guanylate kinase (GMP:ATP), EC 2.7.4.8
   ATP + GMP <-> GDP + ADP  (cytosol)
   Genes: ECBD_0077

37. 5'-nucleotidase (GMP), EC 3.1.3.5
   H2O + GMP -> Guanosine + Phosphate  (cytosol)
   Genes: ECBD_0980

38. Guanosine kinase, EC 2.7.1.73
   ATP + Guanosine -> GMP + ADP + H+  (cytosol)
   Genes: ECBD_3179

39. Pyrimidine-nucleoside phosphorylase (uracil), EC 2.4.2.2, 2.4.2.3
   Phosphate + Uridine <-> Uracil + alpha-D-Ribose 1-phosphate  (cytosol)
   Genes: ECBD_4198

40. Dihydrouracil dehydrogenase (NAD), EC 1.3.1.1
   NAD+ + 5,6-dihydrouracil <-> Uracil + NADH + H+  (cytosol)
   Genes: ECBD_1511 and ECBD_1512

41. Pyrimidine oxygenase
   O2 + Uracil + H+ + NADH -> NAD+ + Ureidoacrylate peracid  (cytosol)
   Genes: ECBD_2582 and ECBD_2587

42. Peroxyureidoacrylate hydrolase, EC 3.5.1.110
   Ureidoacrylate peracid + H2O -> Peroxyaminoacrylate + Carbamate + H+  (cytosol)
   Genes: ECBD_2583

43. Carbamate deaminase, EC 3.5.1.110, 4.2.1.104
   2 H+ + Carbamate -> CO2 + Ammonium  (cytosol)
   Genes: none (spontaneous)

44. Peroxyaminoacrylate reductase
   Peroxyaminoacrylate + NADH -> NAD+ + 3-Aminoacrylate + H2O  (cytosol)
   Genes: ECBD_2584

45. 3-aminoacrylate hydrolase, EC 3.5.1.-
   3-Aminoacrylate + H2O + H+ -> Malonate semialdehyde + Ammonium  (cytosol)
   Genes: ECBD_2585

46. Malonic semialdehyde reductase, EC 1.1.1.-, 1.1.1.298
   Malonate semialdehyde + NADPH + H+ -> NADP+ + 3-Hydroxypropanoate  (cytosol)
   Genes: ECBD_2586 or ECBD_2100

47. Uracil phosphoribosyltransferase, EC 2.4.2.9
   5-Phospho-alpha-D-ribose 1-diphosphate + Uracil -> UMP + Diphosphate  (cytosol)
   Genes: ECBD_1190

48. 5'-nucleotidase (UMP), EC 3.1.3.5
   UMP + H2O -> Phosphate + Uridine  (cytosol)
   Genes: ECBD_0980 or ECBD_3647

49. Uridine kinase (GTP:Uridine), EC 2.7.1.48
   Uridine + GTP -> UMP + GDP + H+  (cytosol)
   Genes: ECBD_1589

50. UMP kinase, EC 2.7.4.14, 2.7.4.22, 2.7.4.4
   ATP + UMP <-> ADP + UDP  (cytosol)
   Genes: ECBD_2685 or ECBD_3448

51. Insosine kinase, EC 2.7.1.73
   ATP + Inosine -> IMP + ADP + H+  (cytosol)
   Genes: ECBD_3179

52. Ap4A synthetase, EC 2.7.7
   2 ATP + H+ -> Diphosphate + P1,P4-Bis(5'-adenosyl) tetraphosphate  (cytosol)
   Genes: ECBD_3901

53. Ap4A hydrolase, EC 3.6.1.41
   H2O + P1,P4-Bis(5'-adenosyl) tetraphosphate -> 2 ADP + 2 H+  (cytosol)
   Genes: ECBD_3566

54. Ap5A hydrolase, EC 3.6.1.61
   P1,P5-Bis(5'-adenosyl) pentaphosphate + H2O -> 2 H+ + ADP + ATP  (cytosol)
   Genes: ECBD_3566

55. ATP amine hydrolysis (spontaneous), EC 3.5.4.17, 3.5.4.18
   ATP + H+ + H2O -> ITP + Ammonium  (cytosol)
   Genes: none (spontaneous)

56. Adentylate kinase (ITP)
   AMP + ITP <-> ADP + IDP  (cytosol)
   Genes: ECBD_3182

57. Nucleoside-triphosphatase (ITP), EC 3.6.1, 3.6.1.5
   ITP + H2O -> Phosphate + IDP + H+  (cytosol)
   Genes: ECBD_3870 or ECBD_3626

58. Nucleoside triphosphate pyrophosphorylase (itp), EC 3.6.1.-, 3.6.1.8, 3.6.1.9
   ITP + H2O -> IMP + H+ + Diphosphate  (cytosol)
   Genes: ECBD_0786

59. CMP nucleosidase, EC 3.2.2.10
   CMP + H2O -> alpha-D-Ribose 5-phosphate + Cytosine  (cytosol)

60. Cytosine deaminase, EC 3.5.4.1
   Cytosine + H+ + H2O -> Uracil + Ammonium  (cytosol)
   Genes: ECBD_3320

61. Cytidylate kinase (CMP), EC 2.7.4.14, 2.7.4.25
   CMP + ATP <-> CDP + ADP  (cytosol)
   Genes: ECBD_2685

62. Nucleoside-diphosphate kinase (ATP:CDP), EC 2.7.4.6
   CDP + ATP <-> CTP + ADP  (cytosol)
   Genes: ECBD_1168 or ECBD_3182

63. Nucleoside-triphosphatase (CTP), EC 3.6.1.15, 3.6.1.5
   CTP + H2O -> Phosphate + CDP + H+  (cytosol)
   Genes: ECBD_3870

64. Ribonucleoside-diphosphate reductase (CDP), EC 1.17.4.1
   CDP + Reduced thioredoxin -> H2O + Oxidized thioredoxin + dCDP  (cytosol)
   Genes: ((ECBD_1426 and ECBD_1425) and ECBD_4259) or ((ECBD_1426 and ECBD_1425) and ECBD_1098)

65. Cytidylate kinase (dCMP), EC 2.7.4.13, 2.7.4.14, 2.7.4.25
   dCMP + ATP <-> ADP + dCDP  (cytosol)
   Genes: ECBD_2685

66. Nucleoside-diphosphate kinase (ATP:dCDP), EC 2.7.4.6
   ATP + dCDP <-> dCTP + ADP  (cytosol)
   Genes: ECBD_3182 or ECBD_1168

67. DCTP deaminase, EC 3.5.4.13
   dCTP + H+ + H2O -> dUTP + Ammonium  (cytosol)
   Genes: ECBD_1590

68. DUTP diphosphatase, EC 3.6.1.-, 3.6.1.23, 3.6.1.9
   dUTP + H2O -> dUMP + H+ + Diphosphate  (cytosol)
   Genes: ECBD_0086 or ECBD_1408

69. 5'-nucleotidase (dUMP), EC 3.1.3.5, 3.1.3.89
   dUMP + H2O -> Phosphate + Deoxyuridine  (cytosol)
   Genes: ECBD_1368 or ECBD_0980 or ECBD_3647

70. Deoxyuridine kinase (ATP:Deoxyuridine), EC 2.7.1.145, 2.7.1.21
   ATP + Deoxyuridine -> ADP + dUMP + H+  (cytosol)
   Genes: ECBD_2384

71. Thymidylate synthase, EC 2.1.1.45
   5,10-Methylenetetrahydrofolate + dUMP -> 7,8-Dihydrofolate + dTMP  (cytosol)
   Genes: ECBD_0898

72. DTMP kinase, EC 2.7.4.12, 2.7.4.13, 2.7.4.9
   ATP + dTMP <-> ADP + dTDP  (cytosol)
   Genes: ECBD_2503

73. Nucleoside-diphosphate kinase (ATP:dTDP), EC 2.7.4.6
   ATP + dTDP <-> ADP + dTTP  (cytosol)
   Genes: ECBD_3182 or ECBD_1168

74. Nucleoside triphosphate pyrophosphorylase (dttp), EC 3.6.1.19, 3.6.1.9
   H2O + dTTP -> dTMP + H+ + Diphosphate  (cytosol)
   Genes: ECBD_0948 or ECBD_1408

75. 5'-nucleotidase (dTMP), EC 3.1.3.35, 3.1.3.5, 3.1.3.89
   H2O + dTMP -> Phosphate + Thymidine  (cytosol)
   Genes: ECBD_1368 or ECBD_0980 or ECBD_3647

76. Thymidine kinase (ATP:thymidine), EC 2.7.1.145, 2.7.1.21
   ATP + Thymidine -> ADP + dTMP + H+  (cytosol)
   Genes: ECBD_2384

77. Uridylate kinase (dUMP), EC 2.7.4.13, 2.7.4.4, 2.7.4.9
   dUMP + ATP <-> ADP + dUDP  (cytosol)
   Genes: ECBD_3448

78. Nucleoside-diphosphate kinase (ATP:dUDP), EC 2.7.4.6
   ATP + dUDP <-> ADP + dUTP  (cytosol)
   Genes: ECBD_1168 or ECBD_3182

79. Nucleoside triphosphate pyrophosphorylase (dctp), EC 3.6.1.12, 3.6.1.65, 3.6.1.9
   dCTP + H2O -> dCMP + H+ + Diphosphate  (cytosol)
   Genes: ECBD_0948 or ECBD_1408 or ECBD_1885

80. 5'-nucleotidase (dCMP), EC 3.1.3.5, 3.1.3.89
   H2O + dCMP -> Deoxycytidine + Phosphate  (cytosol)
   Genes: ECBD_0980 or ECBD_1368

81. Deoxycytidine deaminase, EC 3.5.4.5
   Deoxycytidine + H2O + H+ -> Deoxyuridine + Ammonium  (cytosol)
   Genes: ECBD_1515

82. Ribonucleoside-diphosphate reductase (CDP) (glutaredoxin)
   glutaredoxin (reduced) + CDP -> dCDP + glutaredoxin (oxidized) + H2O  (cytosol)
   Genes: (ECBD_2745 and (ECBD_1044 and ECBD_1043)) or (ECBD_0115 and (ECBD_1044 and ECBD_1043)) or (ECBD_1989 and (ECBD_1044 and ECBD_1043)) or (ECBD_2536 and (ECBD_1044 and ECBD_1043))

83. Nucleoside triphosphate pyrophosphorylase (ctp), EC 3.6.1.65, 3.6.1.8, 3.6.1.9
   CTP + H2O -> CMP + H+ + Diphosphate  (cytosol)
   Genes: ECBD_1885 or ECBD_0948

84. Ribonucleoside-triphosphate reductase (CTP) (flavodoxin)
   CTP + 2 Flavodoxin reduced + 2 H+ -> 2 flavodoxin semi oxidized + dCTP + H2O  (cytosol)
   Genes: (ECBD_2977 and ECBD_4100 and ECBD_3796 and ECBD_3797) or (ECBD_0842 and ECBD_4100 and ECBD_3796 and ECBD_3797) or (ECBD_2977 and ECBD_3796) or (ECBD_0842 and ECBD_3796)

85. Gp4G hydrolase
   H2O + P1,P4-Bis(5'-guanosyl) tetraphosphate -> 2 GDP + 2 H+  (cytosol)
   Genes: ECBD_3566

86. GTP amine hydrolysis (spontaneous)
   GTP + H+ + H2O -> XTP + Ammonium  (cytosol)
   Genes: none (spontaneous)

87. Nucleoside triphosphate pyrophosphorylase (xtp), EC 3.6.1.-, 3.6.1.66
   XTP + H2O -> H+ + Xanthosine 5'-phosphate + Diphosphate  (cytosol)
   Genes: ECBD_0786

88. Nucleoside-triphosphatase (XTP), EC 3.6.1
   XTP + H2O -> H+ + Phosphate + XDP  (cytosol)
   Genes: ECBD_3626

89. Guanylate cyclase, EC 4.6.1.1, 4.6.1.2
   GTP -> Diphosphate + 3',5'-Cyclic GMP  (cytosol)

90. 3',5'-cyclic-nucleotide phosphodiesterase, EC 3.1.4.17, 3.1.4.35
   3',5'-Cyclic GMP + H2O -> GMP + H+  (cytosol)
   Genes: ECBD_2150

91. Nucleoside-diphosphate kinase (ATP:GDP), EC 2.7.4.6
   ATP + GDP <-> ADP + GTP  (cytosol)
   Genes: ECBD_3182 or ECBD_1168

92. Nucleoside-diphosphate kinase (ATP:UDP), EC 2.7.4.6
   ATP + UDP <-> UTP + ADP  (cytosol)
   Genes: ECBD_3182 or ECBD_1168

93. Nucleoside triphosphate pyrophosphorylase (utp), EC 3.6.1.8, 3.6.1.9
   UTP + H2O -> UMP + H+ + Diphosphate  (cytosol)
   Genes: ECBD_0948

94. Ribonucleoside-triphosphate reductase (UTP) (flavodoxin)
   UTP + 2 Flavodoxin reduced + 2 H+ -> dUTP + H2O + 2 flavodoxin semi oxidized  (cytosol)
   Genes: (ECBD_2977 and ECBD_4100 and ECBD_3796 and ECBD_3797) or (ECBD_0842 and ECBD_4100 and ECBD_3796 and ECBD_3797) or (ECBD_2977 and ECBD_3796) or (ECBD_0842 and ECBD_3796)

95. Nicotinate-nucleotide adenylyltransferase, EC 2.7.7.1, 2.7.7.18
   ATP + H+ + Nicotinate D-ribonucleotide <-> Diphosphate + Deamino-NAD+  (cytosol)
   Genes: ECBD_3012

96. 5'-nucleotidase (XMP), EC 3.1.3.5
   Xanthosine 5'-phosphate + H2O -> Phosphate + Xanthosine  (periplasm)
   Genes: ECBD_3176 or ECBD_3977

97. 5'-nucleotidase (IMP), EC 3.1.3.5, 3.1.3.99
   IMP + H2O -> Inosine + Phosphate  (periplasm)
   Genes: ECBD_3176 or ECBD_3977

98. 5'-nucleotidase (dIMP) (periplasm)
   dIMP + H2O -> Deoxyinosine + Phosphate  (periplasm)
   Genes: ECBD_3176 or ECBD_3977

99. 5'-nucleotidase (dUMP), EC 3.1.3.5, 3.1.3.89
   dUMP + H2O -> Phosphate + Deoxyuridine  (periplasm)
   Genes: ECBD_3176 or ECBD_3977

100. 5'-nucleotidase (UMP), EC 3.1.3.5
   UMP + H2O -> Uridine + Phosphate  (periplasm)
   Genes: ECBD_3176 or ECBD_3977

101. 5'-nucleotidase (dCMP), EC 3.1.3.5, 3.1.3.89
   dCMP + H2O -> Phosphate + Deoxycytidine  (periplasm)
   Genes: ECBD_3176 or ECBD_3977

102. 5'-nucleotidase (CMP), EC 3.1.3.5, 3.1.3.91
   CMP + H2O -> Phosphate + Cytidine  (cytosol)
   Genes: ECBD_0980

103. Cytidine deaminase, EC 3.5.4.5
   Cytidine + H+ + H2O -> Uridine + Ammonium  (cytosol)
   Genes: ECBD_1515

104. Cytidine kinase (GTP), EC 2.7.1.213, 2.7.1.48
   Cytidine + GTP -> CMP + GDP + H+  (cytosol)
   Genes: ECBD_1589

105. 5'-nucleotidase (CMP), EC 3.1.3.5, 3.1.3.91
   H2O + CMP -> Phosphate + Cytidine  (periplasm)
   Genes: ECBD_3176 or ECBD_3977

106. 5'-nucleotidase (dTMP), EC 3.1.3.35, 3.1.3.5, 3.1.3.89
   dTMP + H2O -> Phosphate + Thymidine  (periplasm)
   Genes: ECBD_3176 or ECBD_3977

107. 5'-nucleotidase (dAMP), EC 3.1.3.5, 3.1.3.89
   dAMP + H2O -> Deoxyadenosine + Phosphate  (periplasm)
   Genes: ECBD_3176 or ECBD_3977

108. 5'-nucleotidase (AMP), EC 3.1.3.5
   H2O + AMP -> Phosphate + Adenosine  (cytosol)
   Genes: ECBD_0980

109. Adenosine deaminase, EC 3.5.4.4
   H2O + H+ + Adenosine -> Inosine + Ammonium  (cytosol)
   Genes: ECBD_2022

110. Adenosine kinase, EC 2.7.1.20, 2.7.1.74
   ATP + Adenosine -> AMP + ADP + H+  (cytosol)
   Genes: ECBD_3182

111. 5'-nucleotidase (AMP), EC 3.1.3.5
   AMP + H2O -> Phosphate + Adenosine  (periplasm)
   Genes: ECBD_3176 or ECBD_3977

112. 5'-nucleotidase (dGMP), EC 3.1.3.5, 3.1.3.89
   dGMP + H2O -> Deoxyguanosine + Phosphate  (periplasm)
   Genes: ECBD_3176 or ECBD_3977

113. 5'-nucleotidase (GMP), EC 3.1.3.5
   H2O + GMP -> Phosphate + Guanosine  (periplasm)
   Genes: ECBD_3176 or ECBD_3977

114. Nucleoside-triphosphatase (ATP), EC 3.6.1.15, 3.6.1.3, 3.6.1.5
   ATP + H2O -> ADP + Phosphate + H+  (cytosol)
   Genes: ECBD_3003 or ECBD_3870

115. Nucleoside-triphosphatase (GTP), EC 3.6.1.15, 3.6.1.5, 3.6.5.1
   H2O + GTP -> GDP + H+ + Phosphate  (cytosol)
   Genes: ECBD_3870

116. Nucleoside-triphosphatase (GTP) (periplasm), EC 3.6.1.15, 3.6.1.5, 3.6.5.1
   H2O + GTP -> Phosphate + GDP + H+  (periplasm)
   Genes: ECBD_2614

117. Nucleoside triphosphate pyrophosphorylase (gtp), EC 3.6.1.-, 3.6.1.8, 3.6.1.9
   H2O + GTP -> GMP + H+ + Diphosphate  (cytosol)
   Genes: ECBD_3518 or ECBD_0948

118. Nucleoside triphosphate pyrophosphorylase (atp), EC 3.6.1.8, 3.6.1.9
   ATP + H2O -> AMP + H+ + Diphosphate  (cytosol)
   Genes: ECBD_0948

119. Nucleoside triphosphate tripolyhydrolase
   GTP + H2O -> Inorganic triphosphate + Guanosine  (cytosol)
   Genes: ECBD_3458

120. Ribonucleoside-diphosphate reductase (ADP), EC 1.17.4.1
   ADP + Reduced thioredoxin -> Oxidized thioredoxin + H2O + dADP  (cytosol)
   Genes: ((ECBD_1426 and ECBD_1425) and ECBD_1098) or ((ECBD_1426 and ECBD_1425) and ECBD_4259)

121. Deoxyadenylate kinase, EC 2.7.4.11, 2.7.4.13, 2.7.4.3
   ATP + dAMP <-> dADP + ADP  (cytosol)
   Genes: ECBD_3182

122. Nucleoside-diphosphate kinase (ATP:dADP), EC 2.7.4.6
   dADP + ATP <-> dATP + ADP  (cytosol)
   Genes: ECBD_3182 or ECBD_1168

123. DATP amine hydrolysis (spontaneous)
   dATP + H2O + H+ -> Ammonium + dITP  (cytosol)
   Genes: none (spontaneous)

124. Nucleoside-triphosphatase (dITP)
   H2O + dITP -> dIDP + H+ + Phosphate  (cytosol)
   Genes: ECBD_3626

125. Nucleoside triphosphate pyrophosphorylase (ditp), EC 3.6.1.-, 3.6.1.66
   H2O + dITP -> H+ + dIMP + Diphosphate  (cytosol)
   Genes: ECBD_0786

126. 5'-nucleotidase (dIMP)
   H2O + dIMP -> Phosphate + Deoxyinosine  (cytosol)
   Genes: ECBD_1368 or ECBD_0980

127. Nucleoside triphosphate pyrophosphorylase (datp), EC 3.6.1.19, 3.6.1.9
   dATP + H2O -> Diphosphate + H+ + dAMP  (cytosol)
   Genes: ECBD_0948 or ECBD_1773

128. 5'-nucleotidase (dAMP), EC 3.1.3.5, 3.1.3.89
   dAMP + H2O -> Deoxyadenosine + Phosphate  (cytosol)
   Genes: ECBD_1368 or ECBD_0980

129. Deoxyadenosine deaminase, EC 3.5.4.4
   Deoxyadenosine + H2O + H+ -> Deoxyinosine + Ammonium  (cytosol)
   Genes: ECBD_2022

130. Ribonucleoside-diphosphate reductase (ADP) (glutaredoxin)
   ADP + glutaredoxin (reduced) -> H2O + glutaredoxin (oxidized) + dADP  (cytosol)
   Genes: (ECBD_2536 and (ECBD_1044 and ECBD_1043)) or (ECBD_0115 and (ECBD_1044 and ECBD_1043)) or (ECBD_1989 and (ECBD_1044 and ECBD_1043)) or (ECBD_2745 and (ECBD_1044 and ECBD_1043))

131. Ribonucleoside-diphosphate reductase (GDP), EC 1.17.4.1
   GDP + Reduced thioredoxin -> Oxidized thioredoxin + dGDP + H2O  (cytosol)
   Genes: ((ECBD_1426 and ECBD_1425) and ECBD_4259) or ((ECBD_1426 and ECBD_1425) and ECBD_1098)

132. Deoxyguanylate kinase (dGMP:ATP), EC 2.7.4.12, 2.7.4.13, 2.7.4.8
   ATP + dGMP <-> dGDP + ADP  (cytosol)
   Genes: ECBD_0077

133. Nucleoside-diphosphate kinase (ATP:dGDP), EC 2.7.4.6
   ATP + dGDP <-> ADP + dGTP  (cytosol)
   Genes: ECBD_3182 or ECBD_1168

134. Nucleoside triphosphate pyrophosphorylase (dgtp), EC 3.6.1.-, 3.6.1.19, 3.6.1.9
   H2O + dGTP -> dGMP + H+ + Diphosphate  (cytosol)
   Genes: ECBD_3518 or ECBD_0948

135. 5'-nucleotidase (dGMP), EC 3.1.3.5, 3.1.3.89
   dGMP + H2O -> Deoxyguanosine + Phosphate  (cytosol)
   Genes: ECBD_1368 or ECBD_0980

136. Nucleoside triphosphate tripolyhydrolase, EC 3.1.5.1
   dGTP + H2O -> Deoxyguanosine + Inorganic triphosphate  (cytosol)
   Genes: ECBD_3458

137. Ribonucleoside-diphosphate reductase (GDP) (glutaredoxin)
   glutaredoxin (reduced) + GDP -> dGDP + glutaredoxin (oxidized) + H2O  (cytosol)
   Genes: (ECBD_2745 and (ECBD_1044 and ECBD_1043)) or (ECBD_0115 and (ECBD_1044 and ECBD_1043)) or (ECBD_2536 and (ECBD_1044 and ECBD_1043)) or (ECBD_1989 and (ECBD_1044 and ECBD_1043))

138. Ribonucleoside-diphosphate reductase (UDP), EC 1.17.4.1
   Reduced thioredoxin + UDP -> dUDP + H2O + Oxidized thioredoxin  (cytosol)
   Genes: ((ECBD_1426 and ECBD_1425) and ECBD_4259) or ((ECBD_1426 and ECBD_1425) and ECBD_1098)

139. Ribonucleoside-diphosphate reductase (UDP) (glutaredoxin)
   UDP + glutaredoxin (reduced) -> glutaredoxin (oxidized) + H2O + dUDP  (cytosol)
   Genes: (ECBD_2745 and (ECBD_1044 and ECBD_1043)) or (ECBD_2536 and (ECBD_1044 and ECBD_1043)) or (ECBD_0115 and (ECBD_1044 and ECBD_1043)) or (ECBD_1989 and (ECBD_1044 and ECBD_1043))

140. Ribonucleoside-triphosphate reductase (ATP) (flavodoxin)
   ATP + 2 H+ + 2 Flavodoxin reduced -> dATP + H2O + 2 flavodoxin semi oxidized  (cytosol)
   Genes: (ECBD_2977 and ECBD_4100 and ECBD_3796 and ECBD_3797) or (ECBD_0842 and ECBD_4100 and ECBD_3796 and ECBD_3797) or (ECBD_2977 and ECBD_3796) or (ECBD_0842 and ECBD_3796)

141. Ribonucleoside-triphosphate reductase (GTP) (flavodoxin)
   2 Flavodoxin reduced + 2 H+ + GTP -> 2 flavodoxin semi oxidized + dGTP + H2O  (cytosol)
   Genes: (ECBD_2977 and ECBD_4100 and ECBD_3796 and ECBD_3797) or (ECBD_0842 and ECBD_4100 and ECBD_3796 and ECBD_3797) or (ECBD_2977 and ECBD_3796) or (ECBD_0842 and ECBD_3796)

Genes: ECBD_3816, ECBD_2585, ECBD_2022, ECBD_0038, ECBD_3182, ECBD_4236, ECBD_0350, ECBD_0705, ECBD_3187, ECBD_1664, ECBD_3566, ECBD_3901, ECBD_3320, ECBD_1515, ECBD_1589, ECBD_2685, ECBD_1590, ECBD_0077, ECBD_2503, ECBD_1511, ECBD_1512, ECBD_2384, ECBD_3638, ECBD_3636, ECBD_0086, ECBD_1408, ECBD_3179, ECBD_0854, ECBD_3383, ECBD_3494, ECBD_0871, ECBD_0870, ECBD_0869, ECBD_3586, ECBD_2586, ECBD_2100, ECBD_1168, ECBD_3012, ECBD_0786, ECBD_1368, ECBD_0980, ECBD_3647, ECBD_3176, ECBD_3977, ECBD_3003, ECBD_3870, ECBD_3626, ECBD_2614, ECBD_3518, ECBD_0948, ECBD_1885, ECBD_1773, ECBD_3458, ECBD_2150, ECBD_2584, ECBD_4198, ECBD_2582, ECBD_2587, ECBD_1426, ECBD_1425, ECBD_1098, ECBD_4259, ECBD_2536, ECBD_1044, ECBD_1043, ECBD_0115, ECBD_1989, ECBD_2745, ECBD_2977, ECBD_4100, ECBD_3796, ECBD_3797, ECBD_0842, ECBD_0898, ECBD_3448, ECBD_1190, ECBD_2583, xapA